pyrimidine ribonucleosides salvage III in an organism or community that the file does not name
Subsystem of VYCS01-draft (chinnyy/Gapseq_sponge_MAGs), a genome-scale metabolic model of an organism or community that the file does not name. It holds 3 reactions and 1 gene.

- H+ + H2O + Cytosine -> NH3 + Uracil in the cytosol. Cytosine aminohydrolase (EC 3.5.4.1), encoded by contig_1_617734_618891.
- H+ + H2O + 5-Methylcytosine -> NH3 + Thymine in the cytosol. 5-Methylcytosine aminohydrolase (EC 3.5.4.1), encoded by contig_1_617734_618891.
- H+ + H2O + Creatinine -> NH3 + N-Methylhydantoin in the cytosol. Creatinine iminohydrolase (EC 3.5.4.1), encoded by contig_1_617734_618891.